poly(glycerol phosphate) wall teichoic acid biosynthesis in an organism or community that the file does not name
Subsystem of 4_gapfilling_aucome (AuReMe/MeneVal), a genome-scale metabolic model of an organism or community that the file does not name. It holds 4 reactions and 5 genes.

- sn-glycerol 3-phosphate + CTP + H+ => CDP-glycerol + diphosphate in the cytosol. Putative glycerol-3-phosphate cytidyltransferase, encoded by c3696.
- UDP-N-acetyl-α-D-glucosamine + di-trans,octa-cis-undecaprenyl phosphate => α-D-GlcNAc-PP-Und + UMP in the cytosol. Undecaprenyl-phosphate alpha-N-acetylglucosaminyltransferase, encoded by c4704.
- ATP + D-alanine + a holo [D-alanyl carrier protein] => a D-alanyl-[D-alanyl carrier protein] + AMP + diphosphate in the cytosol. RXN-18014, encoded by (c2455) or (c2466).
- UDP-N-acetyl-α-D-glucosamine <=> UDP-N-acetyl-α-D-mannosamine in the cytosol. UDP-N-acetylglucosamine 2-epimerase, encoded by c4706.

Genes: c3696, c4704, c2455, c2466, c4706